Drug metabolism in Homo sapiens (part 4 of 4)
Subsystem of blankName (saracardoso/Metabolic_Models), a genome-scale metabolic model of Homo sapiens. It holds 572 reactions and 55 genes.

424. efflux of cerivastatin-M24 into bile
   ATP [cytosol] + H2O [cytosol] + cerivastatin-M24 [cytosol] -> ADP [cytosol] + H+ [cytosol] + Pi [cytosol] + cerivastatin-M24 [extracellular]
   Genes: ABCG2 Closed in the default model.

425. exit of cerivastatin-M24 into hepatic vein
   cerivastatin-M24 [cytosol] -> cerivastatin-M24 [extracellular]
   Evidence: PMID 10976657 Closed in the default model.

426. exit of cerivastatin-M1 into hepatic vein
   cerivastatin-M1 [cytosol] -> cerivastatin-M1 [extracellular]
   Evidence: PMID 10976657 Closed in the default model.

427. demethylation of cerivastatin-M23 to M24 in hepatocytes, EC 1.14.14.1, 1.14.13.-
   2 H+ + NADPH + O2 + SAH + cerivastatin-M23 -> H2O2 + NADP+ + SAM + cerivastatin-M24  (endoplasmic reticulum)
   Genes: CYP2C8 or CYP3A4
   Evidence: PMID 10976657, 12433802, 9172950, 10976657, 20739906, 9804052, 11129127 Closed in the default model.

428. cerivastatin uptake by hepatocytes by active transport
   ATP [cytosol] + H2O [cytosol] + cerivastatin [extracellular] -> ADP [cytosol] + H+ [cytosol] + Pi [cytosol] + cerivastatin [cytosol]
   Evidence: PMID 10976657 Closed in the default model.

429. efflux of cerivastatin by P-gp or BCRP from the enterocytes into lumen, EC 3.6.3.44
   ATP [cytosol] + H2O [cytosol] + cerivastatin [cytosol] -> ADP [cytosol] + H+ [cytosol] + Pi [cytosol] + cerivastatin [extracellular]
   Genes: ABCB1 or ABCG2
   Evidence: PMID 20103563 Closed in the default model.

430. cerivastatin uptake by enterocytes
   cerivastatin [extracellular] -> cerivastatin [cytosol]
   Evidence: PMID 10976657 Closed in the default model.

431. CRVSitr
   cerivastatin [cytosol] -> cerivastatin [endoplasmic reticulum] Closed in the default model.

432. demethylation of cerivastatin to M1 in hepatocytes, EC 1.14.14.1, 1.14.13.-
   2 H+ + NADPH + O2 + SAH + cerivastatin -> H2O2 + NADP+ + SAM + cerivastatin-M1  (endoplasmic reticulum)
   Genes: CYP2C8 or CYP3A4
   Evidence: PMID 12433802, 9172950, 10976657, 20739906, 9804052, 11129127 Closed in the default model.

433. glucuronidation of cerivastatin-M1, EC 2.4.1.17
   UDP-glucuronate + cerivastatin-M1 -> H+ + UDP + cerivastatin-M1-glucuronide  (endoplasmic reticulum)
   Genes: UGT1A1 or UGT1A3
   Evidence: PMID 9172950, 11950779, 15801541 Closed in the default model.

434. beta-glucuronidase of cerivastatin-M1-glucuronide to M1 form, EC 3.2.1.31
   H2O + cerivastatin-M1-glucuronide -> glucuronate + cerivastatin-M1  (endoplasmic reticulum)
   Genes: GUSB
   Evidence: PMID 9172950, 11950779, 15801541 Closed in the default model.

435. spontaneous conversion of glucuronide to cerivastatin-M22 in hepatocytes
   SAM + cerivastatin-M1-glucuronide -> glucuronate + H+ + SAH + cerivastatin-M22  (endoplasmic reticulum)
   Evidence: PMID 9172950, 11950779, 15801541 Closed in the default model.

436. CRVSM22itr
   cerivastatin-M22 [endoplasmic reticulum] -> cerivastatin-M22 [cytosol] Closed in the default model.

437. de-lactonization of cerivastatin-M22 to cerivastatin-M1 in hepatocytes
   H+ + H2O + SAH + cerivastatin-M22 -> SAM + cerivastatin-M1  (cytosol)
   Evidence: PMID 9172950, 11950779, 15801541 Closed in the default model.

438. efflux of cerivastatin-M1 into bile
   ATP [cytosol] + H2O [cytosol] + cerivastatin-M1 [cytosol] -> ADP [cytosol] + H+ [cytosol] + Pi [cytosol] + cerivastatin-M1 [extracellular]
   Genes: ABCG2 Closed in the default model.

439. hydroxylation of cerivastatin to M23 in hepatocytes, EC 1.14.14.1
   H+ + NADPH + O2 + cerivastatin -> H2O + NADP+ + cerivastatin-M23  (endoplasmic reticulum)
   Genes: CYP2C8
   Evidence: PMID 12433802, 9172950, 10976657, 20739906, 9804052, 11129127 Closed in the default model.

440. glucuronidation of cerivastatin-M23, EC 2.4.1.17
   UDP-glucuronate + cerivastatin-M23 -> H+ + UDP + cerivastatin-M23-glucuronide  (endoplasmic reticulum)
   Genes: UGT1A1 or UGT1A3
   Evidence: PMID 9172950, 11950779, 15801541 Closed in the default model.

441. beta-glucuronidase of cerivastatin-M23-glucuronide to M23 form, EC 3.2.1.31
   H2O + cerivastatin-M23-glucuronide -> glucuronate + cerivastatin-M23  (endoplasmic reticulum)
   Genes: GUSB
   Evidence: PMID 9172950, 11950779, 15801541 Closed in the default model.

442. spontaneous conversion of glucuronide to cerivastatin-M31 in hepatocytes
   SAM + cerivastatin-M23-glucuronide -> glucuronate + H+ + SAH + cerivastatin-M31  (endoplasmic reticulum)
   Evidence: PMID 9172950, 11950779, 15801541 Closed in the default model.

443. cerivastatin uptake by hepatocytes
   HCO3- [cytosol] + cerivastatin [extracellular] -> HCO3- [extracellular] + cerivastatin [cytosol]
   Genes: SLCO1B1 Closed in the default model.

444. uptake of cyclosporine by the enterocytes
   cyclosporine [extracellular] -> cyclosporine [cytosol]
   Evidence: PMID 1540489 Closed in the default model.

445. efflux of cyclosporine by P-gp from the enterocytes into lumen, EC 3.6.3.44
   ATP [cytosol] + H2O [cytosol] + cyclosporine [cytosol] -> ADP [cytosol] + H+ [cytosol] + Pi [cytosol] + cyclosporine [extracellular]
   Genes: ABCB1
   Evidence: PMID 20103563 Closed in the default model.

446. CSAitr
   cyclosporine [cytosol] -> cyclosporine [endoplasmic reticulum] Closed in the default model.

447. formation of deoxy-fluvastatin-dinor, EC 1.3.3.6, 4.2.1.17, 1.1.1.35, 2.3.1.16
   CoA + H2O + NAD+ + fluvastatin -> acetyl-CoA + H+ + H2O2 + NADH + deoxy-fluvastatin-dinor  (peroxisome)
   Genes: ACAA1 or EHHADH or HSD17B4 or ACOX1
   Evidence: PMID 9804052, 8104114 Closed in the default model.

448. oxidation of fluvastatin to N-desisopropyl-fluvastatin in hepatocytes, EC 1.14.13.-
   4 H+ + NADPH + O2 + 3 SAH + fluvastatin -> H2O2 + NADP+ + 3 SAM + N-desisopropyl-fluvastatin  (endoplasmic reticulum)
   Genes: CYP2C9
   Evidence: PMID 10064574, 11368292, 8104114, 9804052 Closed in the default model.

449. excretion of dehydro-gliclazide into bile
   ATP [cytosol] + H2O [cytosol] + dehydro-gliclazide [cytosol] -> ADP [cytosol] + H+ [cytosol] + Pi [cytosol] + dehydro-gliclazide [extracellular]
   Evidence: PMID 1794262 Closed in the default model.

450. dehydrogenation of gliclazide to dehydro-gliclazide in hepatocytes
   NADP+ + Gliclazide -> H+ + NADPH + dehydro-gliclazide  (cytosol)
   Evidence: PMID 8825191 Closed in the default model.

451. excretion of dehydro-gliclazide into hepatic vein
   dehydro-gliclazide [cytosol] -> dehydro-gliclazide [extracellular]
   Evidence: PMID 8825191 Closed in the default model.

452. oxidation of pravastatin to desacyl pravastatin in hepatocytes, EC 1.14.13.-
   6 H+ + NADPH + 5 SAH + pravastatin -> 2 H2O + NADP+ + 5 SAM + desacyl dehydro-pravastatin  (endoplasmic reticulum)
   Genes: CYP3A4
   Evidence: PMID 9929499, 1680649, 9804052, 11192474 Closed in the default model.

453. DSPVSitr
   desacyl dehydro-pravastatin [endoplasmic reticulum] -> desacyl dehydro-pravastatin [cytosol] Closed in the default model.

454. efflux of desacyl dehydro-pravastatin into bile
   ATP [cytosol] + H2O [cytosol] + desacyl dehydro-pravastatin [cytosol] -> ADP [cytosol] + H+ [cytosol] + Pi [cytosol] + desacyl dehydro-pravastatin [extracellular]
   Genes: ABCC2 or ABCB11 or ABCG2
   Evidence: PMID 16714062, 17177112 Closed in the default model.

455. exit of desacyl dehydro-pravastatin into hepatic vein
   desacyl dehydro-pravastatin [cytosol] -> desacyl dehydro-pravastatin [extracellular]
   Evidence: PMID 1680649, 11192473, 9804052, 16714062, 18563955 Closed in the default model.

456. formation of epoxy derivative of tacrolimus in hepatocytes
   3 H+ + O2 + 3 SAH + Tacrolimus -> 3 SAM + 31-O-Desmethyl,19-Hydroxy,37, 39-Epoxy-tacrolimus  (endoplasmic reticulum)
   Evidence: PMID 12190331, 7536652, 17965516, 16501005 Closed in the default model.

457. glucuronidation of fluvastatin
   UDP-glucuronate + fluvastatin -> H+ + UDP + fluvstatin-glucuronide  (endoplasmic reticulum)
   Evidence: PMID 15801541, 11950779, 8104114 Closed in the default model.

458. spontaneous conversion of glucuronide to trans-lactone-fluvastatin in hepatocytes
   fluvstatin-glucuronide -> glucuronate + trans-lactone-fluvastatin  (endoplasmic reticulum)
   Evidence: PMID 15801541, 11950779, 8104114 Closed in the default model.

459. hydrolysis of lactone to fluvastatin in hepatocytes
   H2O + trans-lactone-fluvastatin -> fluvastatin  (endoplasmic reticulum)
   Evidence: PMID 15801541, 11950779, 8104114 Closed in the default model.

460. TLACFVSitr
   trans-lactone-fluvastatin [endoplasmic reticulum] -> trans-lactone-fluvastatin [cytosol] Closed in the default model.

461. exit of trans-lactone-fluvastatin into hepatic vein for excretion in urine
   trans-lactone-fluvastatin [cytosol] -> trans-lactone-fluvastatin [extracellular]
   Evidence: PMID 8104114, 11368292 Closed in the default model.

462. efflux of fluvastatin into bile for excretion into faeces
   ATP [cytosol] + H2O [cytosol] + fluvastatin [cytosol] -> ADP [cytosol] + H+ [cytosol] + Pi [cytosol] + fluvastatin [extracellular] Closed in the default model.

463. uptake of fluvastatin by enterocytes
   HCO3- [cytosol] + fluvastatin [extracellular] -> HCO3- [extracellular] + fluvastatin [cytosol]
   Genes: SLCO2B1 Closed in the default model.

464. efflux of fluvastatin from enterocytes into portal blood
   fluvastatin [cytosol] -> fluvastatin [extracellular]
   Evidence: PMID 11368292 Closed in the default model.

465. threo isomer formation of fluvastatin
   fluvastatin -> threo-isomer of fluvastain  (cytosol)
   Evidence: PMID 8104114 Closed in the default model.

466. exit of threo-isomer of fluvastain into hepatic vein for excretion in urine
   threo-isomer of fluvastain [cytosol] -> threo-isomer of fluvastain [extracellular]
   Evidence: PMID 8104114, 11368292 Closed in the default model.

467. FVSitx
   fluvastatin [cytosol] -> fluvastatin [peroxisome] Closed in the default model.

468. FVSCOAhc
   ATP + CoA + fluvastatin -> AMP + PPi + fluvastatin-CoA form  (cytosol) Closed in the default model.

469. FVSCOAitx
   fluvastatin-CoA form [cytosol] -> fluvastatin-CoA form [peroxisome] Closed in the default model.

470. beta oxidation (4 cycles) & CYP oxidation of fluvastatin-CoA to des-isoproylpropionic-acid-fluvastatin-CoA in hepatocytes, EC 1.3.3.6, 4.2.1.17, 1.1.1.35, 2.3.1.16, 1.14.13.-
   4 CoA + 2 H2O + 4 NAD+ + NADPH + 2 O2 + fluvastatin-CoA form -> 4 acetyl-CoA + 3 H+ + 2 H2O2 + 4 NADH + NADP+ + des-isoproylpropionic-acid-fluvastatin-CoA  (peroxisome)
   Genes: ACAA1 or EHHADH or HSD17B4 or CYP2C9 or ACOX1
   Evidence: PMID 9804052, 8104114 Closed in the default model.

471. PROFVSCOAitx
   des-isoproylpropionic-acid-fluvastatin-CoA [peroxisome] -> des-isoproylpropionic-acid-fluvastatin-CoA [cytosol] Closed in the default model.

472. thioesterase/ hydrolase for release of des-isoproylpropionic-acid-fluvastatin in hepatocytes
   H2O + 2 SAM + des-isoproylpropionic-acid-fluvastatin-CoA -> CoA + 2 H+ + 2 SAH + des-isoproylpropionic-acid-fluvastatin  (cytosol)
   Evidence: PMID 9804052, 8104114 Closed in the default model.

473. exit of des-isoproylpropionic-acid-fluvastatin into hepatic vein
   des-isoproylpropionic-acid-fluvastatin [cytosol] -> des-isoproylpropionic-acid-fluvastatin [extracellular]
   Evidence: PMID 8104114, 11368292 Closed in the default model.

474. FVSitr
   fluvastatin [cytosol] -> fluvastatin [endoplasmic reticulum] Closed in the default model.

475. excretion of gliclazide into bile
   ATP [cytosol] + H2O [cytosol] + Gliclazide [cytosol] -> ADP [cytosol] + H+ [cytosol] + Pi [cytosol] + Gliclazide [extracellular]
   Evidence: PMID 1794262 Closed in the default model.

476. uptake of gliclazide into enterocytes
   Gliclazide [extracellular] -> Gliclazide [cytosol]
   Evidence: PMID 18844675, 1794262 Closed in the default model.

477. GLZitr
   Gliclazide [cytosol] -> Gliclazide [endoplasmic reticulum] Closed in the default model.

478. oxidation of gliclazide to methyl-hydroxy-gliclazide in hepatocytes, EC 1.14.13.-, 1.14.14.1
   H+ + NADPH + O2 + Gliclazide -> H2O + NADP+ + Methyl-hydroxy-gliclazide  (endoplasmic reticulum)
   Genes: CYP2C18 or CYP2C9 or CYP2C19
   Evidence: PMID 18204476, 1794262, 17517049, 8825191, 3984386 Closed in the default model.

479. MHGLZitr
   Methyl-hydroxy-gliclazide [endoplasmic reticulum] -> Methyl-hydroxy-gliclazide [cytosol] Closed in the default model.

480. excretion of Methyl-hydroxy-gliclazide into bile
   ATP [cytosol] + H2O [cytosol] + Methyl-hydroxy-gliclazide [cytosol] -> ADP [cytosol] + H+ [cytosol] + Pi [cytosol] + Methyl-hydroxy-gliclazide [extracellular]
   Evidence: PMID 1794262 Closed in the default model.

481. excretion of Methyl-hydroxy-gliclazide into hepatic vein
   Methyl-hydroxy-gliclazide [cytosol] -> Methyl-hydroxy-gliclazide [extracellular]
   Evidence: PMID 8825191 Closed in the default model.

482. oxidation of losartan to active metabolite EXP3174 (M6) in hepatocytes, EC 1.14.13.-
   O2 + Losartan -> H+ + H2O + Losartan-E3174/ losartan-M6  (endoplasmic reticulum)
   Genes: CYP2C9 or CYP3A4
   Evidence: PMID 16029066, 7736913, 1352222, 8529329, 7736926, 11408373 Closed in the default model.

483. glucuronidation of losartan-M6 to losartan-M4 in hepatocytes
   UDP-glucuronate + Losartan-E3174/ losartan-M6 -> UDP + Losartan-M4 (glucuronide derivative)  (endoplasmic reticulum)
   Evidence: PMID 16029066, 1352222, 18378273 Closed in the default model.

484. LST4EXPitr
   Losartan-E3174/ losartan-M6 [endoplasmic reticulum] -> Losartan-E3174/ losartan-M6 [cytosol] Closed in the default model.

485. uptake of Losartan-E3174 into hepatocytes
   chloride [cytosol] + Losartan-E3174/ losartan-M6 [extracellular] -> chloride [extracellular] + Losartan-E3174/ losartan-M6 [cytosol]
   Evidence: PMID 12024214 Closed in the default model.

486. efflux of Torasemide-M1 into hepatic vein
   chloride [extracellular] + Torasemide-M1 [cytosol] -> chloride [cytosol] + Torasemide-M1 [extracellular]
   Evidence: PMID 9474471 Closed in the default model.

487. uptake of Losartan-N2-glucuronide / Losartan-M7 into hepatocytes
   chloride [cytosol] + Losartan-N2-glucuronide / Losartan-M7 [extracellular] -> chloride [extracellular] + Losartan-N2-glucuronide / Losartan-M7 [cytosol]
   Evidence: PMID 12024214 Closed in the default model.

488. efflux of Torasemide-M3 into hepatic vein
   chloride [extracellular] + Torasemide-M3 [cytosol] -> chloride [cytosol] + Torasemide-M3 [extracellular]
   Evidence: PMID 9474471 Closed in the default model.

489. uptake of losartan via antiport into enterocytes
   chloride [cytosol] + Losartan [extracellular] -> chloride [extracellular] + Losartan [cytosol]
   Evidence: PMID 12024214 Closed in the default model.

490. efflux of Torasemide-M5 into hepatic vein
   chloride [extracellular] + Torasemide-M5 [cytosol] -> chloride [cytosol] + Torasemide-M5 [extracellular]
   Evidence: PMID 9474471 Closed in the default model.

491. efflux of Torasemide into hepatic vein
   chloride [extracellular] + Torasemide [cytosol] -> chloride [cytosol] + Torasemide [extracellular]
   Evidence: PMID 9474471 Closed in the default model.

492. uptake of torasemide into enterocytes via antiport
   HCO3- [cytosol] + Torasemide [extracellular] -> HCO3- [extracellular] + Torasemide [cytosol] Closed in the default model.

493. TMDitr
   Torasemide [cytosol] -> Torasemide [endoplasmic reticulum] Closed in the default model.

494. tolyl methylhydroxylation of torasemide in hepatocytes, EC 1.14.13.-
   H+ + NADPH + O2 + Torasemide -> H2O + NADP+ + Torasemide-M1  (endoplasmic reticulum)
   Genes: CYP2C9
   Evidence: PMID 7891318, 9474471, 15592327, 16969365, 19442083 Closed in the default model.

495. oxidation of torasemide-M1 to M5 in hepatocytes, EC 1.14.13.-
   O2 + Torasemide-M1 -> H+ + H2O + Torasemide-M5  (endoplasmic reticulum)
   Genes: CYP2C9
   Evidence: PMID 7891318, 9474471, 15592327, 16969365, 19442083 Closed in the default model.

496. TMDM1itr
   Torasemide-M1 [endoplasmic reticulum] -> Torasemide-M1 [cytosol] Closed in the default model.

497. hydroxylation of torasemide to torasemide-M3 in hepatocytes
   H+ + NADPH + O2 + Torasemide -> H2O + NADP+ + Torasemide-M3  (endoplasmic reticulum)
   Evidence: PMID 7891318, 9474471, 15592327, 16969365, 19442083 Closed in the default model.

498. uptake of torasemide into hepatocytes via OAT1
   AKG [cytosol] + Na+ [extracellular] + Torasemide [extracellular] -> AKG [extracellular] + Na+ [cytosol] + Torasemide [cytosol]
   Genes: SLC22A6
   Evidence: PMID 15039295, 16934049, 15592327, 10919840 Closed in the default model.

499. uptake of torasemide into enterocytes via diffusion
   Torasemide [extracellular] -> Torasemide [cytosol] Closed in the default model.

500. efflux of losartan by P-gp from the enterocytes into lumen, EC 3.6.3.44
   ATP [cytosol] + H2O [cytosol] + Losartan [cytosol] -> ADP [cytosol] + H+ [cytosol] + Pi [cytosol] + Losartan [extracellular]
   Genes: ABCB1
   Evidence: PMID 20103563 Closed in the default model.

501. uptake of losartan via diffusion into enterocytes
   Losartan [extracellular] -> Losartan [cytosol]
   Evidence: PMID 10725273, 18824524 Closed in the default model.

502. LSTNitr
   Losartan [cytosol] -> Losartan [endoplasmic reticulum] Closed in the default model.

503. formation of losartan-N1-glucuronide in hepatocytes, EC 2.4.1.17
   UDP-glucuronate + Losartan -> UDP + Losartan-N1-glucuronide  (endoplasmic reticulum)
   Genes: UGT1A10
   Evidence: PMID 18378273 Closed in the default model.

504. oxidation of losartan to Losartan-M1 in hepatocytes, EC 1.14.13.-
   H+ + NADPH + O2 + Losartan -> H2O + NADP+ + Losartan-M1  (endoplasmic reticulum)
   Genes: CYP2C9 or CYP3A4
   Evidence: PMID 16029066, 1352222, 18378273 Closed in the default model.

505. oxidation of losartan to Losartan-M2 in hepatocytes, EC 1.14.13.-
   H+ + NADPH + O2 + Losartan -> H2O + NADP+ + Losartan-M2  (endoplasmic reticulum)
   Genes: CYP2C9 or CYP3A4
   Evidence: PMID 16029066, 1352222, 18378273 Closed in the default model.

506. oxidation of losartan to Losartan-M5 in hepatocytes, EC 1.14.13.-
   H+ + NADPH + O2 + Losartan -> H2O + NADP+ + Losartan-M5  (endoplasmic reticulum)
   Genes: CYP2C9 or CYP3A4
   Evidence: PMID 16029066, 1352222, 18378273 Closed in the default model.

507. glucuronidation of losartan to losartan-M7/Losartan-N2-glucuronide in hepatocytes, EC 2.4.1.17
   UDP-glucuronate + Losartan -> UDP + Losartan-N2-glucuronide / Losartan-M7  (endoplasmic reticulum)
   Genes: UGT2B7 or UGT2B17 or UGT1A9 or UGT1A1 or UGT1A8 or UGT1A10 or UGT1A3 or UGT1A7 or UGT1A4
   Evidence: PMID 16029066, 1352222, 18378273 Closed in the default model.

508. LSTNM7itr
   Losartan-N2-glucuronide / Losartan-M7 [endoplasmic reticulum] -> Losartan-N2-glucuronide / Losartan-M7 [cytosol] Closed in the default model.

509. reconversion of open acid form to lactone form of lovastatin
   ATP + lovastatin-hydroxyacid form -> AMP + PPi + lovastatin lactone form  (cytosol)
   Evidence: PMID 11560866, 7905377, 11950779 Closed in the default model.

510. conversion of pro-durg lovastatin to active hydroxyacid form in hepatocytes, EC 3.1.1.2
   H2O + lovastatin lactone form -> H+ + lovastatin-hydroxyacid form  (cytosol)
   Genes: PON3
   Evidence: PMID 9929499, 15772423, 1929403 Closed in the default model.

511. efflux of lovastatin acid by P-gp from the enterocytes into lumen, EC 3.6.3.44
   ATP [cytosol] + H2O [cytosol] + lovastatin-hydroxyacid form [cytosol] -> ADP [cytosol] + H+ [cytosol] + Pi [cytosol] + lovastatin-hydroxyacid form [extracellular]
   Genes: ABCB1
   Evidence: PMID 20103563 Closed in the default model.

512. LVSTACIDitr
   lovastatin-hydroxyacid form [cytosol] -> lovastatin-hydroxyacid form [endoplasmic reticulum] Closed in the default model.

513. hydroxylation of lovastatin-hydroxyacid form to 6-beta-hydroxy-lovastatin-acid form, EC 1.14.13.-, 1.14.14.1
   H+ + NADPH + O2 + lovastatin-hydroxyacid form -> H2O + NADP+ + 6'-beta-hydroxy-lovastatin-acid form  (endoplasmic reticulum)
   Genes: CYP3A5 or CYP2C8 or CYP3A4
   Evidence: PMID 15998357 Closed in the default model.

514. 6HLVSTACIDitr
   6'-beta-hydroxy-lovastatin-acid form [endoplasmic reticulum] -> 6'-beta-hydroxy-lovastatin-acid form [cytosol] Closed in the default model.

515. hydroxylation of lovastatin-hydroxyacid form to 6-beta-hydroxy-lovastatin-acid form, EC 1.14.13.-, 1.14.14.1
   H+ + NADPH + O2 + lovastatin-hydroxyacid form -> 2 H2O + NADP+ + 6'-exomethylene-lovastatin-acid form  (endoplasmic reticulum)
   Genes: CYP3A5 or CYP2C8 or CYP3A4
   Evidence: PMID 15998357 Closed in the default model.

516. 6MELVACIDitr
   6'-exomethylene-lovastatin-acid form [endoplasmic reticulum] -> 6'-exomethylene-lovastatin-acid form [cytosol] Closed in the default model.

517. efflux of lovastatin lactone by P-gp from the enterocytes into lumen, EC 3.6.3.44
   ATP [cytosol] + H2O [cytosol] + lovastatin lactone form [cytosol] -> ADP [cytosol] + H+ [cytosol] + Pi [cytosol] + lovastatin lactone form [extracellular]
   Genes: ABCB1
   Evidence: PMID 20103563 Closed in the default model.

518. uptake of lovastatin by enterocytes
   lovastatin lactone form [extracellular] -> lovastatin lactone form [cytosol]
   Evidence: PMID 16714062 Closed in the default model.

519. LVSTitr
   lovastatin lactone form [cytosol] -> lovastatin lactone form [endoplasmic reticulum] Closed in the default model.

520. oxidation of lovastatin to 3-hydroxy-lovastatin in hepatocytes, EC 1.14.13.-, 1.14.14.1
   H+ + NADPH + O2 + lovastatin lactone form -> H2O + NADP+ + 3''-hydroxy-lovastatin lactone form  (endoplasmic reticulum)
   Genes: CYP3A5 or CYP2C8 or CYP3A4
   Evidence: PMID 1929403, 15998357, 11029845 Closed in the default model.

521. 3HLVSTitr
   3''-hydroxy-lovastatin lactone form [endoplasmic reticulum] -> 3''-hydroxy-lovastatin lactone form [cytosol] Closed in the default model.

522. oxidation of lovastatin to 6-beta-hydroxy-lovastatin in hepatocytes, EC 1.14.13.-, 1.14.14.1
   H+ + NADPH + O2 + lovastatin lactone form -> H2O + NADP+ + 6'-beta-hydroxy-lovastatin lactone form  (endoplasmic reticulum)
   Genes: CYP3A5 or CYP2C8 or CYP3A4
   Evidence: PMID 1929403, 15998357, 11029845 Closed in the default model.

523. 6HLVSTitr
   6'-beta-hydroxy-lovastatin lactone form [endoplasmic reticulum] -> 6'-beta-hydroxy-lovastatin lactone form [cytosol] Closed in the default model.

524. oxidation of lovastatin to 6-exomethylene-lovastatin in hepatocytes, EC 1.14.13.-, 1.14.14.1
   H+ + NADPH + O2 + lovastatin lactone form -> 2 H2O + NADP+ + 6'-exomethylene-lovastatin lactone form  (endoplasmic reticulum)
   Genes: CYP3A5 or CYP2C8 or CYP3A4
   Evidence: PMID 1929403, 15998357, 11029845 Closed in the default model.

525. 6MELVSTitr
   6'-exomethylene-lovastatin lactone form [endoplasmic reticulum] -> 6'-exomethylene-lovastatin lactone form [cytosol] Closed in the default model.

526. efflux of midazolam-glucuronide into hepatic vein
   Midazolam-glucuronide [cytosol] -> Midazolam-glucuronide [extracellular]
   Evidence: PMID 18256203, 7199324 Closed in the default model.

527. uptake of midazolam by enterocytes
   Midazolam [extracellular] -> Midazolam [cytosol]
   Evidence: PMID 17498391 Closed in the default model.

528. efflux of midazolam by P-gp from the enterocytes into lumen, EC 3.6.3.44
   ATP [cytosol] + H2O [cytosol] + Midazolam [cytosol] -> ADP [cytosol] + H+ [cytosol] + Pi [cytosol] + Midazolam [extracellular]
   Genes: ABCB1
   Evidence: PMID 12751631 Closed in the default model.

529. MDZitr
   Midazolam [cytosol] -> Midazolam [endoplasmic reticulum] Closed in the default model.

530. MDZGLChr
   UDP-glucuronate + Midazolam -> UDP + Midazolam-glucuronide  (endoplasmic reticulum) Closed in the default model.

531. MDZGLCitr
   Midazolam-glucuronide [endoplasmic reticulum] -> Midazolam-glucuronide [cytosol] Closed in the default model.

532. efflux of pitavastatin by BCRP from the enterocytes into lumen
   ATP [cytosol] + H2O [cytosol] + pitavastatin [cytosol] -> ADP [cytosol] + H+ [cytosol] + Pi [cytosol] + pitavastatin [extracellular]
   Genes: ABCG2 Closed in the default model.

533. uptake of pitavastatin by enterocytes
   HCO3- [cytosol] + pitavastatin [extracellular] -> HCO3- [extracellular] + pitavastatin [cytosol]
   Genes: SLCO1A2 or SLCO2B1 Closed in the default model.

534. efflux of pitavastatin from enterocytes into portal blood
   pitavastatin [cytosol] -> pitavastatin [extracellular]
   Evidence: PMID 17721009, 17657716, 17086094 Closed in the default model.

535. PTVSTitr
   pitavastatin [cytosol] -> pitavastatin [endoplasmic reticulum] Closed in the default model.

536. glucuronidation of pitavastatin in hepatocytes, EC 2.4.1.17
   2 UDP-glucuronate + pitavastatin -> 2 UDP + pitavastatin-glucuronide  (endoplasmic reticulum)
   Genes: UGT1A6 or UGT2B7 or UGT1A1 or UGT1A3 or UGT1A4
   Evidence: PMID 12519692, 15801541, 11950779 Closed in the default model.

537. spontaneous conversion of glucuronide to lactone form of pitavastatin in hepatocytes
   pitavastatin-glucuronide -> 2 glucuronate + pitavastatin-lactone  (endoplasmic reticulum)
   Evidence: PMID 12519692, 15801541, 11950779 Closed in the default model.

538. hydrolysis of latone to free acid form of pitavastatin in hepatocytes, EC 3.1.1.2
   2 H2O + pitavastatin-lactone -> 2 H+ + pitavastatin  (endoplasmic reticulum)
   Genes: PON3
   Evidence: PMID 12519692, 15801541, 11950779 Closed in the default model.

539. oxidation of pitavastatin to pitavastatin-M13 in hepatocytes, EC 1.14.13.-, 1.14.14.1
   H+ + NADPH + 2 O2 + pitavastatin -> H2O2 + NADP+ + pitavastatin-M13  (endoplasmic reticulum)
   Genes: CYP2C9 or CYP2C8
   Evidence: PMID 12519692, 10077432 Closed in the default model.

540. PTVSTM13itr
   pitavastatin-M13 [endoplasmic reticulum] -> pitavastatin-M13 [cytosol] Closed in the default model.

541. PTVSTM13te
   pitavastatin-M13 [cytosol] -> pitavastatin-M13 [extracellular] Closed in the default model.

542. oxidation of pitavastatin to pitavastatin-M3 in hepatocytes, EC 1.14.13.-
   O2 + pitavastatin -> 2 H2O + pitavastatin-M3  (endoplasmic reticulum)
   Genes: CYP3A4
   Evidence: PMID 12519692, 10077432 Closed in the default model.

543. PTVSTLACitr
   pitavastatin-lactone [endoplasmic reticulum] -> pitavastatin-lactone [cytosol] Closed in the default model.

544. exit of pravastatin-lactone into hepatic vein
   pitavastatin-lactone [cytosol] -> pitavastatin-lactone [extracellular]
   Evidence: PMID 12519692, 22356292 Closed in the default model.

545. pravastatin efflux into lumen for excretion into feces
   ATP [cytosol] + H2O [cytosol] + pravastatin [cytosol] -> ADP [cytosol] + H+ [cytosol] + Pi [cytosol] + pravastatin [extracellular]
   Genes: ABCC2 or ABCG2
   Evidence: PMID 17177112 Closed in the default model.

546. uptake of pravastatin by enterocytes via proton coupled mechanism
   H+ [extracellular] + pravastatin [extracellular] -> H+ [cytosol] + pravastatin [cytosol]
   Evidence: PMID 11192473, 1680649, 11192473 Closed in the default model.

547. pravastatin exit into portal blood
   pravastatin [cytosol] -> pravastatin [extracellular]
   Evidence: PMID 11192473 Closed in the default model.

548. uptake of pravastatin by enterocytes
   HCO3- [cytosol] + pravastatin [extracellular] -> HCO3- [extracellular] + pravastatin [cytosol]
   Genes: SLCO2B1
   Evidence: PMID 12724351 Closed in the default model.

549. PVSitr
   pravastatin [cytosol] -> pravastatin [endoplasmic reticulum] Closed in the default model.

550. glucuronidation of pravastatin in hepatocytes
   UDP-glucuronate + pravastatin -> H+ + UDP + pravastatin glucuronide  (endoplasmic reticulum)
   Evidence: PMID 1680649, 11950779 Closed in the default model.

551. PVSGLUCitr
   pravastatin glucuronide [endoplasmic reticulum] -> pravastatin glucuronide [cytosol] Closed in the default model.

552. efflux of pravastatin glucuronide into bile
   ATP [cytosol] + H2O [cytosol] + pravastatin glucuronide [cytosol] -> ADP [cytosol] + H+ [cytosol] + Pi [cytosol] + pravastatin glucuronide [extracellular]
   Genes: ABCC2 or ABCB11 or ABCG2
   Evidence: PMID 16714062, 17177112 Closed in the default model.

553. exit of pravastatin glucuronide into hepatic vein
   pravastatin glucuronide [cytosol] -> pravastatin glucuronide [extracellular]
   Evidence: PMID 1680649, 11192473, 9804052, 16714062, 18563955 Closed in the default model.

554. formation of triol metabolite of pravastatin in hepatocytes, EC 1.14.13.-
   2 H+ + 2 NADPH + 2 O2 + pravastatin -> H2O2 + 2 NADP+ + triol metabolite of pravastatin  (endoplasmic reticulum)
   Genes: CYP3A4
   Evidence: PMID 9929499, 1680649, 9804052, 11192474 Closed in the default model.

555. TRIPVSitr
   triol metabolite of pravastatin [endoplasmic reticulum] -> triol metabolite of pravastatin [cytosol] Closed in the default model.

556. efflux of triol metabolite of pravastatin into bile
   ATP [cytosol] + H2O [cytosol] + triol metabolite of pravastatin [cytosol] -> ADP [cytosol] + H+ [cytosol] + Pi [cytosol] + triol metabolite of pravastatin [extracellular]
   Genes: ABCC2 or ABCB11 or ABCG2
   Evidence: PMID 16714062, 17177112 Closed in the default model.

557. exit of triol metabolite of pravastatin into hepatic vein
   triol metabolite of pravastatin [cytosol] -> triol metabolite of pravastatin [extracellular]
   Evidence: PMID 1680649, 11192473, 9804052, 16714062, 18563955 Closed in the default model.

558. efflux of simvastatin dihydroxy acid form into bile
   ATP [cytosol] + H2O [cytosol] + simvastatin dihydroxy acid form [cytosol] -> ADP [cytosol] + H+ [cytosol] + Pi [cytosol] + simvastatin dihydroxy acid form [extracellular]
   Genes: ABCB1 Closed in the default model.

559. beta-glucuronidation of simvastatin-acyl-glucuronide to simvastatin dihydroxy acid form, EC 3.2.1.31
   H2O + simvastatin-acyl-glucuronide -> glucuronate + H+ + simvastatin dihydroxy acid form  (endoplasmic reticulum)
   Genes: GUSB
   Evidence: PMID 11950779 Closed in the default model.

560. glucuronidation of the open acid form of simvastatin, EC 2.4.1.17
   UDP-glucuronate + simvastatin dihydroxy acid form -> UDP + simvastatin-acyl-glucuronide  (endoplasmic reticulum)
   Genes: UGT1A1 or UGT1A3
   Evidence: PMID 11950779 Closed in the default model.

561. spontaneous conversion of glucuronide to lactone form of simvastatin
   simvastatin-acyl-glucuronide -> glucuronate + simvastatin lactone form  (endoplasmic reticulum)
   Evidence: PMID 11950779 Closed in the default model.

562. efflux of simvastatin dihydroxy acid form into hepatic vein
   simvastatin dihydroxy acid form [cytosol] -> simvastatin dihydroxy acid form [extracellular]
   Evidence: PMID 1971563 Closed in the default model.

563. efflux of simvastatin by P-gp from the enterocytes into lumen, EC 3.6.3.44
   ATP [cytosol] + H2O [cytosol] + simvastatin lactone form [cytosol] -> ADP [cytosol] + H+ [cytosol] + Pi [cytosol] + simvastatin lactone form [extracellular]
   Genes: ABCB1
   Evidence: PMID 15616150 Closed in the default model.

564. uptake of simvastatin by enterocytes
   simvastatin lactone form [extracellular] -> simvastatin lactone form [cytosol]
   Evidence: PMID 16714062 Closed in the default model.

565. conversion of simvastatin pro-drug to active form, EC 3.1.1.2
   H2O + simvastatin lactone form -> H+ + simvastatin dihydroxy acid form  (cytosol)
   Genes: PON3
   Evidence: PMID 1976071, 9321523, 1971563, 11950779 Closed in the default model.

566. conversion of open acid form to lactone form of simvastatin
   ATP + simvastatin dihydroxy acid form -> AMP + PPi + simvastatin lactone form  (cytosol)
   Evidence: PMID 11950779 Closed in the default model.

567. SMVitr
   simvastatin lactone form [cytosol] -> simvastatin lactone form [endoplasmic reticulum] Closed in the default model.

568. SMVACIDitr
   simvastatin dihydroxy acid form [cytosol] -> simvastatin dihydroxy acid form [endoplasmic reticulum] Closed in the default model.

569. uptake of simvastatin by hepatocytes
   HCO3- [cytosol] + simvastatin lactone form [extracellular] -> HCO3- [extracellular] + simvastatin lactone form [cytosol]
   Genes: SLCO1B1
   Evidence: PMID 21245207, 19785645, 21942630 Closed in the default model.

570. uptake of tacrolimus by enterocytes
   Tacrolimus [extracellular] -> Tacrolimus [cytosol]
   Evidence: PMID 12676880 Closed in the default model.

571. efflux of tacrolimus into intestinal lumen by P-gp
   ATP [cytosol] + H2O [cytosol] + Tacrolimus [cytosol] -> ADP [cytosol] + H+ [cytosol] + Pi [cytosol] + Tacrolimus [extracellular]
   Genes: ABCB1 Closed in the default model.

572. TACRitr
   Tacrolimus [cytosol] -> Tacrolimus [endoplasmic reticulum] Closed in the default model.